RAW264_7_withacetate_lactate (mabouelkheirdepauw/modelwithlactateandacetate): Purine Catabolism
Organism: Mus musculus
11 reactions and 6 genes.

- Adenosine + H2O + H+ → Inosine + Ammonium in the cytoplasm. Adenosine deaminase (EC 3.5.4.4), encoded by Ada.
- Inosine + Phosphate ⇌ Hypoxanthine + alpha-D-Ribose 1-phosphate in the cytoplasm. Purine-nucleoside phosphorylase (Inosine) (EC 2.4.2.1, 2.4.2.15), encoded by Pnp.
- Deoxyinosine + Phosphate ⇌ 2-Deoxy-D-ribose 1-phosphate + Hypoxanthine in the cytoplasm. Purine-nucleoside phosphorylase (Deoxyinosine) (EC 2.4.2.1, 2.4.2.4), encoded by Pnp.
- Deoxyadenosine + Phosphate ⇌ 2-Deoxy-D-ribose 1-phosphate + Adenine in the cytoplasm. Purine-nucleoside phosphorylase (Deoxyadenosine) (EC 2.4.2.1), encoded by Pnp.
- Deoxyguanosine + Phosphate ⇌ 2-Deoxy-D-ribose 1-phosphate + Guanine in the cytoplasm. Purine-nucleoside phosphorylase (Deoxyguanosine) (EC 2.4.2.1, 2.4.2.4), encoded by Pnp.
- Guanine + H2O + H+ → Ammonium + Xanthine in the cytoplasm. Guanine deaminase (EC 3.5.4.3), encoded by Gda.
- Guanosine + Phosphate ⇌ Guanine + alpha-D-Ribose 1-phosphate in the cytoplasm. Purine-nucleoside phosphorylase (Guanosine) (EC 2.4.2.1, 2.4.2.15), encoded by Pnp.
- H2O + IMP → Inosine + Phosphate in the cytoplasm. 5'-nucleotidase (IMP) (EC 3.1.3.5, 3.1.3.99), encoded by (Nt5c2) or (S0001) or (S0001).
- H2O + Hypoxanthine + O2 → Hydrogen peroxide + Xanthine in the peroxisome. Xanthine oxidase (EC 1.17.3.2), encoded by Xdh.
- H2O + Nicotinamide adenine dinucleotide + Xanthine → H+ + Nicotinamide adenine dinucleotide - reduced + Urate in the peroxisome. Xanthine dehydrogenase, peroxisomal (EC 1.17.1.4), encoded by Xdh.
- H2O + O2 + Xanthine → Hydrogen peroxide + Urate in the peroxisome. Xanthine  oxidase,peroxisomal (EC 1.17.3.2), encoded by Xdh.

Genes: Ada, Gda, Nt5c2, S0001, Pnp, Xdh